One subsystem of AGORA2 Streptococcus agalactiae GB00247, a genome-scale metabolic model of Streptococcus agalactiae GB00247, version 2.01: 13 reactions and 6 genes.

reaction | equation | compartment | EC | gene rule | PMID
ATP phosphoribosyltransferase | ATP + 5-Phospho-alpha-D-ribose 1-diphosphate => Diphosphate + 1-(5-Phosphoribosyl)-ATP | cytosol | 2.4.2.17 | - | -
phosphoribosyl-ATP pyrophosphatase | H2O + 1-(5-Phosphoribosyl)-ATP => H+ + Diphosphate + 1-(5-Phosphoribosyl)-AMP | cytosol | 3.6.1.31 | - | -
phosphoribosyl-AMP cyclohydrolase | H2O + 1-(5-Phosphoribosyl)-AMP => 1-(5-Phosphoribosyl)-5-[(5-phosphoribosylamino)methylideneamino]imidazole-4-carboxamide | cytosol | 3.5.4.19 | - | -
1-(5-phosphoribosyl)-5-[(5-phosphoribosylamino)methylideneamino)imidazole-4-carboxamide isomerase | 1-(5-Phosphoribosyl)-5-[(5-phosphoribosylamino)methylideneamino]imidazole-4-carboxamide <=> 5-[(5-phospho-1-deoxyribulos-1-ylamino)methylideneamino]-1-(5-phosphoribosyl)imidazole-4-carboxamide | cytosol | 5.3.1.16 | - | -
Imidazole-glycerol-3-phosphate synthase | L-glutamine + 5-[(5-phospho-1-deoxyribulos-1-ylamino)methylideneamino]-1-(5-phosphoribosyl)imidazole-4-carboxamide => 5-Amino-1-(5-Phospho-D-ribosyl)imidazole-4-carboxamide + D-erythro-1-(Imidazol-4-yl)glycerol 3-phosphate + L-glutamate + H+ | cytosol | 2.4.2.- | - | -
imidazoleglycerol-phosphate dehydratase | D-erythro-1-(Imidazol-4-yl)glycerol 3-phosphate => H2O + 3-(Imidazol-4-yl)-2-oxopropyl phosphate | cytosol | 4.2.1.19 | - | -
Histidinol-phosphate aminotransferase (EC 2.6.1.9) | 2-Oxoglutarate + L-Histidinol phosphate <=> L-glutamate + 3-(Imidazol-4-yl)-2-oxopropyl phosphate | cytosol | 2.6.1.9 | - | -
formimidoylglutamase | N-Formimidoyl-L-glutamate + H2O + H+ => Formamide + L-glutamate | cytosol | 3.5.3.8 | SAG0321_RS118965 | -
histidinol-phosphatase | H2O + L-Histidinol phosphate => L-Histidinol + phosphate | cytosol | 3.1.3.15 | 1154912.3.11_11.peg | -
histidinol dehydrogenase | H2O + L-Histidinol + 2 NAD+ => 3 H+ + L-histidine + 2 NADH | cytosol | 1.1.1.23 | - | -
Histidine Decarboxylase | H+ + L-histidine => CO2 + Histamine | cytosol | 4.1.1.22, 4.1.1.28 | SAG0321_RS112180 or WP_000019277.1 | -
Imidazole Acetaldeyde Dehydrogenase | H2O + imidazole-4-acetaldehyde + NAD+ => 2 H+ + imidazol-4-ylacetate + NADH | cytosol | 1.2.1.3 | WP_000323650.1 | -
N-Formyl-L-aspartate amidohydrolase | H2O + N-Formyl-L-aspartate <=> L-aspartate + Formate | cytosol | - | SAG0321_RS115000 | -

Subsystem: Histidine metabolism